Artificial reactions in Homo sapiens
Subsystem of blankName (saracardoso/Metabolic_Models), a genome-scale metabolic model of Homo sapiens. It holds 9 reactions.

1. MAR09725
   NADP+ [cytosol] + NADPH [nucleus] ⇌ NADP+ [nucleus] + NADPH [cytosol]

2. MAR00035
   (1aalpha,2beta,3alpha,11calpha)-1a,2,3,11c-tetrahydro-6,11-dimethylbenzo[6,7]phenanthro[3,4-b]oxirene-2,3-diol [cytosol] + (1R)-hydroxy-(2R)-glutathionyl-1,2-dihydronaphthalene [cytosol] + (1S)-hydroxy-(2S)-glutathionyl-1,2-dihydronaphthalene [cytosol] + 1,2-dihydroxy-3,4-epoxy-1,2,3,4-tetrahydronaphthalene [cytosol] + 1,2-naphthoquinone [cytosol] + 1,4-naphthoquinone [cytosol] + 1-naphthylamine [cytosol] + 1-nitro-5,6-dihydroxy-dihydronaphthalene [cytosol] + 1-nitro-5-glutathionyl-6-hydroxy-5,6-dihydronaphthalene [cytosol] + 1-nitro-5-hydroxy-6-glutathionyl-5,6-dihydronaphthalene [cytosol] + 1-nitro-7-glutathionyl-8-hydroxy-7,8-dihydronaphthalene [cytosol] + 1-nitro-7-hydroxy-8-glutathionyl-7,8-dihydronaphthalene [cytosol] + 2,2-dichloro-1,1-ethanediol [cytosol] + 2,3-dihydro-2-S-glutathionyl-3-hydroxy bromobenzene [cytosol] + 2-bromophenol [cytosol] + 3,4-dihydro-3-hydroxy-4-S-glutathionyl bromobenzene [cytosol] + 3-succinoylpyridine [cytosol] + 4-(methylnitrosamino)-1-(1-oxido-3-pyridinyl)-1-butanone [cytosol] + 4-(methylnitrosamino)-1-(3-pyridyl)-1-butanol glucuronide [cytosol] + 4-(methylnitrosamino)-1-(3-pyridyl-N-oxide)-1-butanol [cytosol] + 4,5-dihydro-4-hydroxy-5-S-glutathionyl-benzo[a]pyrene [cytosol] + 4-bromo-3,5-cyclohexadiene-1,2-dione [cytosol] + 6-[2,3-dihydroxy-1-(hydroxymethyl)propyl]-1,2-dihydro-7-hydroxy-9-methoxy-cyclopenta[c][1]benzopyran-3,4-dione [cytosol] + 7,8-dihydro-7-hydroxy-8-S-glutathionyl-benzo[a]pyrene [cytosol] + 7-hydroxymethyl-12-methylbenz[a]anthracene sulfate [cytosol] + 9-hydroxybenzo[a]pyrene-4,5-oxide [cytosol] + aflatoxin B1-endo-8,9-epoxide [cytosol] + aflatoxin B1-exo-8,9-epoxide-GSH [cytosol] + aflatoxin M1-8,9-epoxide [cytosol] + aflatoxin Q1 [cytosol] + benzo[a]pyrene-7,8-dihydrodiol-9,10-oxide [cytosol] + dichloroacetate [cytosol] + gamma-hydroxy-3-pyridinebutanoate [cytosol] + 2 hydrobromic acid [cytosol] + hydrochloride [cytosol] + nitrogen [cytosol] + NNAL-N-glucuronide [cytosol] + N-nitrosomethanamine [cytosol] + S-(1,2-dichlorovinyl)glutathione [cytosol] + S-(2,2-dichloro-1-hydroxy)ethyl glutathione [cytosol] + S-(2-hydroxyethyl)glutathione [cytosol] + trans-5,6-dihydro-5,6-dihydroxy-7,12-dimethylbenz[a]anthracene [cytosol] + trichloroethanol glucuronide [cytosol] → xenobiotics [extracellular]

3. MAR00036
   (11R)-HPETE [cytosol] + (13E)-11alpha-hydroxy-9,15-dioxoprost-13-enoate [cytosol] + (13E)-tetranor-16-carboxy-LTE4 [peroxisome] + (18R)-hydroxy-(5Z,8Z,11Z,14Z,16E)-eicosapentaenoic acid [cytosol] + 10,11-dihydro-12R-hydroxy-LTC4 [cytosol] + 10,11-dihydro-12R-hydroxy-LTC4 [mitochondria] + 10,11-dihydro-12R-hydroxy-LTC4 [peroxisome] + 10-HETE [cytosol] + 10-HETE [endoplasmic reticulum] + 10-hydroxy-octadec-(12Z)-enoate-9-beta-D-glucuronide [cytosol] + 10-hydroxy-octadec-(12Z)-enoate-9-beta-D-glucuronide [endoplasmic reticulum] + 11,12,15-THETA [cytosol] + 11,12-DHET [cytosol] + 11,12-dihydroxy-(5E,7E,9E,14Z)-eicosatetraenoate [cytosol] + 11,14,15-THETA [cytosol] + 11,15-cyclo-8,12,14-trihydroxy-(5Z,9E)-eicosadienoic acid [cytosol] + 11beta-hydroxyandrost-4-ene-3,17-dione [cytosol] + 11beta-hydroxyandrost-4-ene-3,17-dione [mitochondria] + 11beta-hydroxyandrost-4-ene-3,17-dione [endoplasmic reticulum] + 11-dehydro-thromboxane B2 [cytosol] + 11-HETE [cytosol] + 11-HpODE [cytosol] + 11-trans-LTE4 [cytosol] + 12(R)-HPETE [cytosol] + 12(S)-HHT [cytosol] + 12,20-diHETE [cytosol] + 12,20-diHETE [endoplasmic reticulum] + 12,20-dioxo-LTB4 [cytosol] + 12-epi-LTB4 [cytosol] + 12-hetre [cytosol] + 12-hydroperoxyeicosatetraenoate-glyceryl-ester [cytosol] + 12-hydroxy-13-O-D-glucuronoside-octadec-(9Z)-enoate [cytosol] + 12-hydroxy-13-O-D-glucuronoside-octadec-(9Z)-enoate [endoplasmic reticulum] + 12-hydroxy-arachidonate [endoplasmic reticulum] + 12-O-D-glucuronoside-13-hydroxyoctadec-(9Z)-enoate [cytosol] + 12-O-D-glucuronoside-13-hydroxyoctadec-(9Z)-enoate [endoplasmic reticulum] + 12-oxo-10,11-dihydro-20-COOH-LTB4 [cytosol] + 12-oxo-10,11-dihydro-20-COOH-LTB4 [endoplasmic reticulum] + 12-oxo-c-LTB3 [endoplasmic reticulum] + 12-oxoETE [cytosol] + 13(S)-HODE [cytosol] + 13,14-dihydro-15-keto-PGD2 [cytosol] + 13,14-dihydro-lipoxin A4 [cytosol] + 13-cis-retinoyl-beta-D-glucuronide [endoplasmic reticulum] + 13-HETE [cytosol] + 14,15-DHET [cytosol] + 14,15-EET [endoplasmic reticulum] + 15(S)-HEPE [cytosol] + 15(S)-HETrE [cytosol] + 15-deoxy-delta-12,14-PGD2 [cytosol] + 15-deoxy-delta-12,14-PGJ2 [cytosol] + 15-deoxy-PGD2 [cytosol] + 15-epi-lipoxin A4 [cytosol] + 15-epi-lipoxin A4 [peroxisome] + 15-epi-lipoxin A4 [endoplasmic reticulum] + 15-epi-lipoxin A5 [cytosol] + 15-epi-lipoxin A5 [peroxisome] + 15-epi-lipoxin A5 [endoplasmic reticulum] + 15-epi-lipoxin B4 [cytosol] + 15-epi-lipoxin B4 [peroxisome] + 15-epi-lipoxin B4 [endoplasmic reticulum] + 15-epi-lipoxin B5 [cytosol] + 15-epi-lipoxin B5 [peroxisome] + 15-epi-lipoxin B5 [endoplasmic reticulum] + 15-keto-prostaglandin F2alpha [cytosol] + 15-oxo-prostaglandin E2-glyceryl ester [cytosol] + 16(R)-HETE [cytosol] + 16,18-oxo-18-CoA-dinor-LTE4 [peroxisome] + 17-HETE [cytosol] + 18-COOH-LTB4 [mitochondria] + 18-COOH-LTE4 [peroxisome] + 18-HETE [cytosol] + 18-hydroxy-arachidonate [endoplasmic reticulum] + 19(S)-HETE [cytosol] + 20-hydroxy-5S-HETE [cytosol] + 20-hydroxy-LTB5 [cytosol] + 20-hydroxy-LTB5 [endoplasmic reticulum] + 20-OH-hepoxilin A3 [cytosol] + 20-OH-hepoxilin A3 [endoplasmic reticulum] + 20-trihydroxy-LTB4 [cytosol] + 3(S),10(R)-OH-octadeca-6-trans-4,12-cis-trienoate [mitochondria] + 3(S),10(R)-OH-octadeca-6-trans-4,12-cis-trienoate [peroxisome] + 5(S),6(S)-epoxy-15(R)-HEPE [nucleus] + 5(S)-HEPE [peroxisome] + 5(S)-HpEPE [nucleus] + 5,12,18R-TriHEPE [cytosol] + 5,12,20-TriHETE [cytosol] + 5,12-dihydroxy-(6E)-LTB5 [cytosol] + 5,15-DiHETE [cytosol] + 5,6-DHET [cytosol] + 5,6-EET [endoplasmic reticulum] + 5,6-epoxy-(8Z)-tetradecenoic acid [cytosol] + 5-oxo-12(R)-hydroxy-eicosa-(8E,10E,14Z)-trienoyl-CoA [cytosol] + 5-oxo-12(R)-hydroxy-eicosa-(8E,10E,14Z)-trienoyl-CoA [endoplasmic reticulum] + 5-oxo-12(S)-hydroxy-eicosa-(8E,10E,14Z)-trienoyl-CoA [cytosol] + 5-oxo-12(S)-hydroxy-eicosa-(8E,10E,14Z)-trienoyl-CoA [endoplasmic reticulum] + 6,7-dihydro-12-epi-LTB4 [cytosol] + 6,7-dihydro-12-epi-LTB4 [mitochondria] + 6,7-dihydro-12-epi-LTB4 [peroxisome] + 6,7-dihydro-LTB4 [cytosol] + 6,7-dihydro-LTB4 [mitochondria] + 6,7-dihydro-LTB4 [peroxisome] + 6,7-dihydro-LTB4 [endoplasmic reticulum] + 6-oxo-prostaglandin E1 [cytosol] + 6-oxo-prostaglandin F1alpha [endoplasmic reticulum] + 6-trans-12-epi-LTB4 [cytosol] + 6-trans-12-epi-LTB4 [mitochondria] + 6-trans-12-epi-LTB4 [peroxisome] + 6-trans-LTB4 [cytosol] + 6-trans-LTB4 [mitochondria] + 6-trans-LTB4 [peroxisome] + 7-HETE [cytosol] + 8(S)-HETE [cytosol] + 8,9-DHET [cytosol] + 8,9-EET [endoplasmic reticulum] + 8,9-epoxy-(5Z)-tetradecenoic acid [cytosol] + 8-HETE [cytosol] + 9-HETE [cytosol] + hepoxilin A3-c [cytosol] + hepoxilin A3-c [peroxisome] + leukotriene D5 [cytosol] + lipoxin A4 [nucleus] + lipoxin A4 [peroxisome] + lipoxin A4 [endoplasmic reticulum] + lipoxin B4 [peroxisome] + lipoxin B4 [endoplasmic reticulum] + malonic-dialdehyde [cytosol] + N-acetyl-LTE4 [cytosol] + N-acetyl-LTE4 [nucleus] + omega-carboxy-trinor-LTB4 [mitochondria] + omega-carboxy-trinor-LTB4 [peroxisome] + prostaglandin E2 [endoplasmic reticulum] + prostaglandin E3 [nucleus] + prostaglandin H1 [endoplasmic reticulum] + prostaglandin J2 [endoplasmic reticulum] + prostaglandin-PGB2-glyceryl ester [cytosol] + prostaglandin-PGE2-1-glyceryl ester [cytosol] + prostaglandin-PGE2-3-glyceryl ester [cytosol] + S-(11-hydroxy-9-deoxy-delta12-PGD2)-glutathione [cytosol] + S-(11-OH-9-deoxy-delta9,12-PGD2)-glutathione [cytosol] + S-(PGA1)-glutathione [cytosol] + S-(PGA2)-glutathione [cytosol] + S-(PGJ2)-glutathione [cytosol] + trioxilin A3 [cytosol] + trioxilin A3 [peroxisome] + trioxilin A3 [endoplasmic reticulum] + trioxilin B3 [cytosol] → arachidonate derivatives [extracellular]

4. MAR00037
   16alpha-hydroxyestrone [cytosol] + 16alpha-hydroxyestrone [endoplasmic reticulum] + 19-hydroxytestosterone [endoplasmic reticulum] + 21-hydroxyallopregnanolone [cytosol] + 27alpha-hydroxy-7-dehydrocholesterol [cytosol] + 2-hydroxy-17beta-estradiol-1-S-glutathione [cytosol] + 2-hydroxy-17beta-estradiol-1-S-glutathione [mitochondria] + 2-hydroxy-17beta-estradiol-1-S-glutathione [peroxisome] + 2-hydroxy-17beta-estradiol-1-S-glutathione [endoplasmic reticulum] + 2-hydroxy-17beta-estradiol-4-S-glutathione [cytosol] + 2-hydroxy-17beta-estradiol-4-S-glutathione [mitochondria] + 2-hydroxy-17beta-estradiol-4-S-glutathione [peroxisome] + 2-hydroxy-17beta-estradiol-4-S-glutathione [endoplasmic reticulum] + 2-hydroxy-3-methoxy-17beta-estradiol [cytosol] + 2-hydroxy-3-methoxyestrone [cytosol] + 2-hydroxyestradiol-17beta [lysosome] + 2-hydroxyestradiol-17beta [endoplasmic reticulum] + 2-hydroxyestrone-1-S-glutathione [cytosol] + 2-hydroxyestrone-1-S-glutathione [mitochondria] + 2-hydroxyestrone-1-S-glutathione [peroxisome] + 2-hydroxyestrone-1-S-glutathione [endoplasmic reticulum] + 2-hydroxyestrone-4-S-glutathione [cytosol] + 2-hydroxyestrone-4-S-glutathione [mitochondria] + 2-hydroxyestrone-4-S-glutathione [peroxisome] + 2-hydroxyestrone-4-S-glutathione [endoplasmic reticulum] + 2-methoxyestradiol-17beta [cytosol] + 2-methoxyestrone [cytosol] + 2-methoxyestrone [endoplasmic reticulum] + 3alpha,7alpha,12alpha,25-tetrahydroxy-5beta-cholestane-24-one [endoplasmic reticulum] + 3alpha-hydroxy-5alpha-pregnan-20-one [cytosol] + 3-monoiodo-L-thyronine [endoplasmic reticulum] + 3-O-methyldopa [cytosol] + 4-(2-amino-3-hydroxyphenyl)-4-oxobutanoic acid-O-glucoside [cytosol] + 4-(methylnitrosamino)-1-(1-oxido-3-pyridinyl)-1-butanone [cytosol] + 4,6,7-trihydroxy-1,2,3,4-tetrahydroisoquinoline [cytosol] + 4,6-dihydroxyquinoline [cytosol] + 4,8-dihydroxyquinoline [cytosol] + 4-hydroxy-17beta-estradiol-2-S-glutathione [cytosol] + 4-hydroxy-17beta-estradiol-2-S-glutathione [mitochondria] + 4-hydroxy-17beta-estradiol-2-S-glutathione [peroxisome] + 4-hydroxy-17beta-estradiol-2-S-glutathione [endoplasmic reticulum] + 4-hydroxy-2-nonenal [cytosol] + 4-hydroxyestrone-2-S-glutathione [cytosol] + 4-hydroxyestrone-2-S-glutathione [mitochondria] + 4-hydroxyestrone-2-S-glutathione [peroxisome] + 4-hydroxyestrone-2-S-glutathione [endoplasmic reticulum] + 4-methoxy-17beta-estradiol [cytosol] + 4-methoxyestrone [cytosol] + estrone-2,3-semiquinone [endoplasmic reticulum] + estrone-3,4-semiquinone [endoplasmic reticulum] + methaneselenol [cytosol] → steroids [extracellular]

5. Protein pool for biomass reaction
   0.0721 glycyl-tRNA(gly) + 0.0801 L-alanyl-tRNA(ala) + 0.0512 L-arginyl-tRNA(arg) + 0.0375 L-asparaginyl-tRNA(asn) + 0.0556 L-aspartyl-tRNA(asp) + 0.0183 L-cysteinyl-tRNA(cys) + 0.0428 L-glutaminyl-tRNA(gln) + 0.0783 L-glutamyl-tRNA(glu) + 0.0228 L-histidyl-tRNA(his) + 0.0442 L-isoleucyl-tRNA(ile) + 0.0911 L-leucyl-tRNA(leu) + 0.0719 L-lysyl-tRNA(lys) + 0.0222 L-methionyl-tRNA(met) + 0.0368 L-phenylalanyl-tRNA(phe) + 0.051 L-prolyl-tRNA(pro) + 0.0661 L-seryl-tRNA(ser) + 0.0535 L-threonyl-tRNA(thr) + 0.0098 L-tryptophanyl-tRNA(trp) + 0.0281 L-tyrosyl-tRNA(tyr) + 0.0667 L-valyl-tRNA(val) → 0.0801 tRNA(ala) + 0.0512 tRNA(arg) + 0.0375 tRNA(asn) + 0.0556 tRNA(asp) + 0.0183 tRNA(cys) + 0.0428 tRNA(gln) + 0.0783 tRNA(glu) + 0.0721 tRNA(gly) + 0.0228 tRNA(his) + 0.0442 tRNA(ile) + 0.0911 tRNA(leu) + 0.0719 tRNA(lys) + 0.0222 tRNA(met) + 0.0368 tRNA(phe) + 0.051 tRNA(pro) + 0.0661 tRNA(ser) + 0.0535 tRNA(thr) + 0.0098 tRNA(trp) + 0.0281 tRNA(tyr) + 0.0667 tRNA(val) + protein pool biomass  (cytosol)

6. Generic human cell biomass reaction
   45 ATP [cytosol] + 0.0267 DNA [nucleus] + 45 H2O [cytosol] + 0.1124 RNA [cytosol] + 0.4062 glycogen [cytosol] + 0.0012 cofactor pool biomass [cytosol] + 5.3375 protein pool biomass [cytosol] + 0.2212 lipid pool biomass [cytosol] + 0.4835 metabolite pool biomass [cytosol] → 45 H+ [cytosol] + 45 Pi [cytosol] + biomass [cytosol]

7. Lipid pool for biomass reaction
   0.1155 cholesterol + 0.0115 cholesterol-ester pool + 0.0205 CL pool + 0.5029 PC-LD pool + 0.1905 PE-LD pool + 0.0692 PI pool + 0.019 PS-LD pool + 0.0613 SM pool + 0.0096 PG-CL pool → lipid pool biomass  (cytosol)

8. Small metabolite pool for biomass reaction
   0.0043 (S)-dihydroorotate + 0.0014 2,3-bisphospho-D-glycerate + 0.0022 3-phospho-D-glycerate + 0.0025 3-phosphoserine + 0.0002 acetyl-CoA + 0.0033 ADP + 0.0046 AKG + 0.0404 alanine + 0.0002 AMP + 0.0015 arginine + 0.0012 asparagine + 0.0865 aspartate + 0.0271 ATP + 0.0034 citrate + 0.0234 CoA + 0.0052 CTP + 0.0005 cysteine + 0.0001 dAMP + 0.0002 dCMP + 0.0094 DHAP + 0.0088 fructose-1,6-bisphosphate + 0.0006 fructose-6-phosphate + 0.0028 fumarate + 0.0008 GAP + 0.0002 GDP + 0.0039 glucose-6-phosphate + 0.3694 glutamate + 0.0998 glutamine + 0.0215 glycine + 0.0001 GMP + 0.0179 GSH + 0.0001 GSSG + 0.0039 GTP + 0.0024 histidine + 0.0002 isocitrate + 0.0102 isoleucine + 0.0102 leucine + 0.0029 lysine + 0.0081 malate + 0.0037 methionine + 0.0029 NAD+ + 0.0004 NADH + 0.0002 NADP+ + 0.0004 NADPH + 0.0049 phenylalanine + 0.0102 phenylpyruvate + 0.0071 proline + 0.034 pyruvate + 0.0002 ribose-5-phosphate + 0.0282 serine + 0.0388 threonine + 0.001 tryptophan + 0.0054 tyrosine + 0.0008 UDP + 0.0088 UDP-glucose + 0.0006 UDP-glucuronate + 0.052 UDP-N-acetylglucosamine + 0.0102 UTP + 0.0088 valine → metabolite pool biomass  (cytosol)

9. Cofactors and vitamins pool for biomass reaction
   0.0345 11-cis-retinol [cytosol] + 0.0172 18-hydroxy-all-trans-retinoate [cytosol] + 0.0172 18-hydroxy-all-trans-retinoate [endoplasmic reticulum] + 0.0172 24-oxo-1alpha,23,25-trihydroxyvitamin D3 [cytosol] + 0.0172 24-oxo-1alpha,23,25-trihydroxyvitamin D3 [mitochondria] + 0.0172 25-hydroxyvitamin D3-26,23-lactone [cytosol] + 0.0172 25-hydroxyvitamin D3-26,23-lactone [mitochondria] + 0.0345 3-carboxy-alpha-chromanol [cytosol] + 0.0172 4-hydroxyvitamin A1 [cytosol] + 0.0172 4-hydroxyvitamin A1 [endoplasmic reticulum] + 0.0172 4-OH-13-cis-retinal [cytosol] + 0.0172 4-OH-13-cis-retinal [endoplasmic reticulum] + 0.0172 4-OH-retinal [cytosol] + 0.0172 4-OH-retinal [endoplasmic reticulum] + 0.0345 4-oxo-13-cis-retinoate [endoplasmic reticulum] + 0.0172 4-oxo-9-cis-retinal [cytosol] + 0.0172 4-oxo-9-cis-retinal [endoplasmic reticulum] + 0.0172 4-oxo-9-cis-retinoyl-beta-glucuronide [cytosol] + 0.0172 4-oxo-9-cis-retinoyl-beta-glucuronide [endoplasmic reticulum] + 0.0172 4-oxo-all-trans-retinoate [cytosol] + 0.0172 4-oxo-all-trans-retinoate [endoplasmic reticulum] + 0.0345 4-oxoretinol [cytosol] + 0.0345 5,8-epoxy-13-cis-retinoate [cytosol] + 0.0345 9-cis-retinol [cytosol] + 0.0345 biotin [cytosol] + 0.0345 cobamide-coenzyme [mitochondria] + 0.0345 FADH2 [cytosol] + 0.0345 gamma-CEHC-glucuronide [cytosol] + 0.0345 heme [mitochondria] + 0.0345 L-carnitine [cytosol] + 0.0345 lipoic acid [cytosol] + 0.0345 N-retinylidene-N-retinylethanolamine [cytosol] + 0.0345 pyridoxal-phosphate [cytosol] + 0.0345 riboflavin [cytosol] + 0.0345 tetrahydrobiopterin [cytosol] + 0.0345 THF [cytosol] + 0.0345 thiamin-PP [cytosol] + 0.0345 ubiquinol [mitochondria] → cofactor pool biomass [cytosol]